Cofactor and Prosthetic Group Biosynthesis in endosymbiont of unidentified scaly snail isolate Monju
Subsystem of KBase model GCF_000801295.1, a genome-scale metabolic model of endosymbiont of unidentified scaly snail isolate Monju. It holds 4 reactions and 5 genes.
The model file names no subsystems; reactions are grouped by the subsystem or pathway that their identifiers have in BiGG, VMH, KEGG or MetaCyc, so a group may be only a fragment of its pathway.

1. Biotin synthase, EC 2.8.1.6
   S-Adenosyl-L-methionine + S + Dethiobiotin → L-Methionine + H+ + BIOT + 5'-Deoxyadenosine  (cytosol)
   Genes: EBS_RS01230

2. 2C-methyl-D-erythritol 2,4 cyclodiphosphate dehydratase
   NADH + H+ + 2-C-methyl-D-erythritol2-4-cyclodiphosphate → H2O + NAD + 1-Hydroxy-2-methyl-2-butenyl 4-diphosphate  (cytosol)
   Genes: EBS_RS09530

3. thiazole phosphate synthesis
   ATP + L-Tyrosine + L-Cysteine + 1-deoxy-D-xylulose5-phosphate → H2O + CO2 + PPi + AMP + L-Alanine + 2 H+ + 4-Methyl-5--2-phosphoethyl-thiazole + 4-Hydroxy-benzylalcohol  (cytosol)
   Genes: EBS_RS00795 and EBS_RS11380 and EBS_RS11375

4. S-adenosylmethione:2-demethylmenaquinone methyltransferase
   S-Adenosyl-L-methionine + 2-Demethylmenaquinone 8 → S-Adenosyl-homocysteine + H+ + Menaquinone 8  (cytosol)

Genes: EBS_RS01230, EBS_RS09530, EBS_RS00795, EBS_RS11380, EBS_RS11375